Path2Models BMID000000140471: N-Glycan biosynthesis
Organism: Cyanothece sp. (strain PCC 7822)
1 reaction and 3 genes.
The model assigns no subsystems; reactions are grouped by the KEGG pathway of their KEGG reaction, so a group may be only a fragment of its pathway. Arrows are two-way because the pipeline did not curate directions.

- H(+) + GDP-alpha-D-mannose + Dolichyl phosphate <=> Dolichyl phosphate D-mannose + GDP(2-) in the intracellular. GDPmannose:dolichyl-phosphate O-beta-D-mannosyltransferase (EC 2.4.1.83), encoded by Cyan7822_1949 or Cyan7822_3107 or Cyan7822_3737.

Genes: Cyan7822_1949, Cyan7822_3107, Cyan7822_3737